Oxydoreduction balance in an organism or community that the file does not name
Subsystem of iJL208 with inactive CHTNDAe (jclachance/iJL208), a genome-scale metabolic model of an organism or community that the file does not name. It holds 3 reactions and 2 genes.

reaction | equation | compartment | EC | gene rule | PMID
METSR_R1: L methionine S oxide reductase trdrd | L Methionine S oxide + Reduced thioredoxin -> H2O + L-Methionine + Oxidized thioredoxin | cytosol | - | Mfl050 | -
METSR_R2: L methionine S oxide reductase H2O2 | Hydrogen peroxide + L-Methionine -> H2O + L Methionine S oxide | cytosol | - | Mfl050 | -
TRDR: thioredoxin reductase (NADPH) | H+ + NADPH + Oxidized thioredoxin -> NADP+ + Reduced thioredoxin | cytosol | 1.6.4.5, 1.8.1.9 | Mfl064 | -